Methionine Metabolism in Lactiplantibacillus plantarum WCFS1
Subsystem of (lab-lplawcfs1)-(Lactobacillus_plantarum_WCFS1_includingChargeChemForm).seqplus (SystemsBioinformatics/metadraft), a genome-scale metabolic model of Lactiplantibacillus plantarum WCFS1. It holds 7 reactions and 9 genes.
The model file names no subsystems; reactions are grouped by the subsystem or pathway that their identifiers have in BiGG, VMH, KEGG or MetaCyc, so a group may be only a fragment of its pathway.

- H2O + L Cystathionine → L Cysteine + 2 Oxobutanoate + Ammonium in the cytosol. cystathionine g lyase (EC 4.4.1.1), encoded by lp_3517 or lp_0255.
- H2O + L Cystathionine → Pyruvate + L Homocysteine + Ammonium in the cytosol. cystathionine b lyase (EC 4.4.1.8), encoded by lp_0255 or lp_3517.
- L Homocysteine + S Adenosyl L methionine → H + L Methionine + S Adenosyl L homocysteine in the cytosol. homocysteine S methyltransferase (EC 2.1.1, 2.1.1.10), encoded by lp_1298.
- H2O + S Adenosyl L homocysteine → Adenine + S Ribosyl L homocysteine in the cytosol. adenosylhomocysteine nucleosidase (EC 3.2.2.9), encoded by lp_2181.
- S Ribosyl L homocysteine → 4 5 dihydroxy 2 3 pentanedione + L Homocysteine in the cytosol. S ribosylhomocysteine cleavage enzyme (EC 4.4.1.21), encoded by PROTEIN_ASSOCIATION: SUBSYSTEM: PROTEIN_CLASS:.
- 5 Methyltetrahydrofolate + L Homocysteine → H + L Methionine + 5 6 7 8 Tetrahydrofolate in the cytosol. methionine synthase (EC 2.1.1.13), encoded by lp_1374.
- H2O + ATP + L Methionine → Diphosphate + Phosphate + S Adenosyl L methionine in the cytosol. methionine adenosyltransferase (EC 2.5.1.6), encoded by lp_1301.

Genes: lp_1298, PROTEIN_ASSOCIATION:, SUBSYSTEM:, PROTEIN_CLASS:, lp_3517, lp_0255, lp_1374, lp_1301, lp_2181